Valine, leucine, and isoleucine metabolism in Neisseria macacae ATCC 33926
Subsystem of AGORA 1.03 Neisseria macacae ATCC 33926, a genome-scale metabolic model of Neisseria macacae ATCC 33926. It holds 25 reactions and 12 genes.

1. (R)-2,3-Dihydroxy-3-methylpentanoate:NADP+ oxidoreductase (23DHMPO)
   (R)-2,3-Dihydroxy-3-methylpentanoate + NADP+ ⇌ (R)-3-Hydroxy-3-methyl-2-oxopentanoate + H+ + NADPH  (cytosol)
   Genes: g.28897.CDS.2017 or g.28897.CDS.2017

2. (S)-2-Aceto-2-hydroxybutanoate isomerase (2AHBUTI)
   (S)-2-Aceto-2-hydroxybutanoate ⇌ (R)-3-Hydroxy-3-methyl-2-oxopentanoate  (cytosol)
   Genes: g.28897.CDS.2017 or g.28897.CDS.2017

3. dihydroxy-acid dehydratase (2,3-dihydroxy-3-methylbutanoate) (DHAD1), EC 4.2.1.9
   (R)-2,3-Dihydroxy-3-methylbutanoate → 3-methyl-2-oxobutanoate + H2O  (cytosol)
   Genes: g.28897.CDS.1716

4. 3-methyl-2-oxobutanoate synthase (3MOBS)
   3-Carboxy-3-hydroxy-4-methylpentanoate + CoA + H+ ⇌ 3-methyl-2-oxobutanoate + Acetyl-CoA + H2O  (cytosol)
   Genes: g.28897.CDS.1603

5. 2-oxoisovalerate dehydrogenase (acylating; 3-methyl-2-oxobutanoate) (OIVD2), EC 1.2.1.25
   3-methyl-2-oxobutanoate + CoA + NAD+ → CO2 + isobutyryl-CoA(4-) + NADH  (cytosol)

6. acyl-CoA dehydrogenase (Isobutiryl-CoA) (ACOADH2), EC 1.3.99.2
   2 isobutyryl-CoA(4-) + O2 → 2 2-Methylprop-2-enoyl-CoA + 2 H2O  (cytosol)
   Genes: g.28897.CDS.1800

7. Valine Transaminase (VALTA), EC 2.6.1.42, 2.6.1.6
   2-Oxoglutarate + L-valine ⇌ 3-methyl-2-oxobutanoate + L-glutamate(1-)  (cytosol)
   Genes: g.28897.CDS.868

8. Valine-pyruvate aminotransferase, reversible (VPAMTr), EC 2.6.1.66
   pyruvate + L-valine ⇌ 3-methyl-2-oxobutanoate + L-alanine  (cytosol)
   Genes: g.28897.CDS.424

9. Isoleucine Transaminase (ILETA), EC 2.6.1.42
   2-Oxoglutarate + L-isoleucine ⇌ 3-methyl-2-oxopentanoate + L-glutamate(1-)  (cytosol)
   Genes: g.28897.CDS.868

10. 2-oxoisovalerate dehydrogenase (acylating; 3-methyl-2-oxopentanoate) (OIVD3), EC 1.2.1, 1.2.1.25
   3-methyl-2-oxopentanoate + CoA + NAD+ → 2-methylbutanoyl-CoA(4-) + CO2 + NADH  (cytosol)
   Genes: unknown gene

11. (S)-2-methylbutanoyl-CoA:oxygen 2,3-oxidoreductase (ACOAD20), EC 1.3.99.2
   2 2-methylbutanoyl-CoA(4-) + O2 → 2 2-methylcrotonoyl-CoA(4-) + 2 H2O  (cytosol)
   Genes: g.28897.CDS.1800

12. Leucine Transaminase (LEUTA), EC 2.6.1.42, 2.6.1.6, 2.6.1.67
   2-Oxoglutarate + L-leucine ⇌ 4-methyl-2-oxopentanoate + L-glutamate(1-)  (cytosol)
   Genes: g.28897.CDS.868

13. 2-oxoisovalerate dehydrogenase (acylating; 4-methyl-2-oxopentaoate) (OIVD1r), EC 1.2.1, 1.2.1.25
   4-methyl-2-oxopentanoate + CoA + NAD+ ⇌ CO2 + Isovaleryl-CoA + NADH  (cytosol)
   Genes: unknown gene

14. Dihydroxy-acid dehydratase (2,3-dihydroxy-3-methylpentanoate) (DHAD2), EC 4.2.1.9
   (R)-2,3-Dihydroxy-3-methylpentanoate → 3-methyl-2-oxopentanoate + H2O  (cytosol)
   Genes: g.28897.CDS.1716

15. 3-isopropylmalate dehydrogenase (EC 1.1.1.85) (IPMDr)
   3-Carboxy-2-hydroxy-4-methylpentanoate + NAD+ ⇌ 3-Carboxy-4-methyl-2-oxopentanoate + H+ + NADH  (cytosol)
   Genes: g.28897.CDS.1105 or g.28897.CDS.1105

16. 2-Oxo-4-methyl-3-carboxypentanoate decarboxylation (OMCDC), EC 1.1.1.85
   3-Carboxy-4-methyl-2-oxopentanoate + H+ → 4-methyl-2-oxopentanoate + CO2  (cytosol)
   Genes: g.28897.CDS.1105

17. 3-isopropylmalate dehydratase (IPPMIa), EC 4.2.1.33
   3-Carboxy-2-hydroxy-4-methylpentanoate ⇌ 2-Isopropylmaleate + H2O  (cytosol)
   Genes: g.28897.CDS.1042 or g.28897.CDS.1152 or (g.28897.CDS.1042 and g.28897.CDS.1152)

18. 2-isopropylmalate hydratase (IPPMIb), EC 4.2.1.33
   2-Isopropylmaleate + H2O ⇌ 3-Carboxy-3-hydroxy-4-methylpentanoate  (cytosol)
   Genes: g.28897.CDS.1042 or g.28897.CDS.1152 or (g.28897.CDS.1042 and g.28897.CDS.1152)

19. ketol-acid reductoisomerase (2,3-dihydroxy-3-methylbutanoate) (KARA1), EC 1.1.1.383, 1.1.1.86
   (R)-2,3-Dihydroxy-3-methylbutanoate + NADP+ ⇌ (S)-2-Acetolactate + H+ + NADPH  (cytosol)
   Genes: g.28897.CDS.2017 or g.28897.CDS.2017

20. 2-Acetolactate pyruvate-lyase (carboxylating) (ACLS_b), EC 2.2.1.6
   (S)-2-Acetolactate + Thiamine diphosphate ⇌ Hydroxy ethyl Thiamin diphosphate + pyruvate  (cytosol)
   Genes: g.28897.CDS.2717 and g.28897.CDS.2522

21. (S)-2-Aceto-2-hydroxybutanoate pyruvate-lyase (carboxylating) (ACHBPL)
   2-Oxobutanoate + Hydroxy ethyl Thiamin diphosphate ⇌ (S)-2-Aceto-2-hydroxybutanoate + Thiamine diphosphate  (cytosol)
   Genes: g.28897.CDS.2522 and g.28897.CDS.2717

22. pyruvatethiamin diphosphate acetaldehydetransferase (ACLS_a)
   H+ + pyruvate + Thiamine diphosphate → CO2 + Hydroxy ethyl Thiamin diphosphate  (cytosol)
   Genes: (g.28897.CDS.2717 and g.28897.CDS.2522) or g.28897.CDS.1790

23. Lipoamide synthase (LPAMS)
   S-Acetyldihydrolipoamide + Thiamine diphosphate → Hydroxy ethyl Thiamin diphosphate + lipoamide  (cytosol)
   Genes: g.28897.CDS.1790

24. (S)-2-Acetolactate isomerase (ALACI)
   (S)-2-Acetolactate ⇌ 2-Oxo-3-hydroxyisovalerate  (cytosol)
   Genes: g.28897.CDS.2017

25. ketol-acid reductoisomerase (2,3-dihydroxy-3-methylbutanoate) (KARA3)
   (R)-2,3-Dihydroxy-3-methylbutanoate + NADP+ ⇌ 2-Oxo-3-hydroxyisovalerate + H+ + NADPH  (cytosol)
   Genes: g.28897.CDS.2017 or g.28897.CDS.2017

Genes: g.28897.CDS.2017, g.28897.CDS.1603, g.28897.CDS.2522, g.28897.CDS.2717, g.28897.CDS.1790, g.28897.CDS.1800, g.28897.CDS.1716, g.28897.CDS.868, g.28897.CDS.1105, g.28897.CDS.1042, g.28897.CDS.1152, g.28897.CDS.424